Bifidobacterium_6 (cgj-tang/MAMBO_MCMC_run): Thiamine metabolism
Organism: an organism or community that the file does not name
7 reactions and 8 genes.
The model file names no subsystems; reactions are grouped by the subsystem or pathway that their identifiers have in BiGG, VMH, KEGG or MetaCyc, so a group may be only a fragment of its pathway.

- Pyruvate + H+ + Glyceraldehyde3-phosphate → CO2 + 1-deoxy-D-xylulose5-phosphate in the cytosol_0. 1-Deoxy-D-xylulose-5-phosphate pyruvate-lyase (carboxylating) (EC 2.2.1.7), encoded by kb|g.26958.CDS.1648.
- H2O + Thiamin → H+ + Toxopyrimidine + 4-Methyl-5--2-hydroxyethyl-thiazole in the cytosol_0. Thiamin hydrolase (EC 3.5.99.2), encoded by (kb|g.26958.CDS.36) or (kb|g.26958.CDS.1093).
- ATP + Toxopyrimidine ⇌ ADP + 4-Amino-5-phosphomethyl-2-methylpyrimidine in the cytosol_0. ATP:4-amino-5-hydroxymethyl-2-methylpyrimidine 5-phosphotransferase (EC 2.7.1.49), encoded by kb|g.26958.CDS.167.
- ATP + 4-Amino-5-phosphomethyl-2-methylpyrimidine ⇌ ADP + 4-Amino-2-methyl-5-diphosphomethylpyrimidine in the cytosol_0. ATP:4-amino-2-methyl-5-phosphomethylpyrimidine phosphotransferase (EC 2.7.4.7), encoded by kb|g.26958.CDS.167.
- H+ + 4-Methyl-5--2-phosphoethyl-thiazole + 4-Amino-2-methyl-5-diphosphomethylpyrimidine ⇌ PPi + Thiamine phosphate in the cytosol_0. 2-Methyl-4-amino-5-hydroxymethylpyrimidine-diphosphate:4-methyl-5- (EC 2.5.1.3), encoded by (kb|g.26958.CDS.194) or (kb|g.26958.CDS.404).
- ATP + 4-Methyl-5--2-hydroxyethyl-thiazole ⇌ ADP + 4-Methyl-5--2-phosphoethyl-thiazole in the cytosol_0. ATP:4-methyl-5-(2-hydroxyethyl)-thiazole 2-phosphotransferase (EC 2.7.1.50), encoded by kb|g.26958.CDS.571.
- ATP + Thiamin ⇌ AMP + TPP in the cytosol_0. ATP:thiamin pyrophosphotransferase (EC 2.7.6.2), encoded by kb|g.26958.CDS.273.